MegaModel for ASV00144 from 3 GCFs (ModelSEED/ProjectNotebooks): Transport, Outer Membrane Porin
Organism: an organism or community that the file does not name
62 reactions.
The model file names no subsystems; reactions are grouped by the subsystem or pathway that their identifiers have in BiGG, VMH, KEGG or MetaCyc, so a group may be only a fragment of its pathway.

reaction | equation | compartment | EC | gene rule | PMID
acetate diffusion extracellular to periplasm | Acetate [extracellular space] ⇌ Acetate [periplasm] | several | - | - | -
2-Oxoglutarate diffusion extracellular to periplasm | 2-Oxoglutarate [extracellular space] ⇌ 2-Oxoglutarate [periplasm] | several | - | - | -
Allantoin diffusion extracellular to periplasm | Allantoin [extracellular space] ⇌ Allantoin [periplasm] | several | - | - | -
Arbutin diffusion extracellular to periplasm | Arbutin [extracellular space] ⇌ Arbutin [periplasm] | several | - | - | -
Biotin diffusion extracellular to periplasm | Biotin [extracellular space] ⇌ Biotin [periplasm] | several | - | - | -
butanesulfonate diffusion extracellular to periplasm | butanesulfonate [extracellular space] ⇌ butanesulfonate [periplasm] | several | - | - | -
calcium(2+) diffusion extracellular to periplasm | calcium(2+) [extracellular space] ⇌ calcium(2+) [periplasm] | several | 3.6.3.8 | - | -
Cadmium diffusion extracellular to periplasm | Cadmium [extracellular space] ⇌ Cadmium [periplasm] | several | - | - | -
L-cysteinylglycine diffusion extracellular to periplasm | L-cysteinylglycine [extracellular space] ⇌ L-cysteinylglycine [periplasm] | several | - | - | -
Citrate diffusion extracellular to periplasm | Citrate [extracellular space] ⇌ Citrate [periplasm] | several | - | - | -
Chloride diffusion extracellular to periplasm | Chloride [extracellular space] ⇌ Chloride [periplasm] | several | - | - | -
carbon dioxide diffusion extracellular to periplasm | CO2 [extracellular space] ⇌ CO2 [periplasm] | several | - | - | -
Co2+ diffusion extracellular to periplasm | Co2+ [extracellular space] ⇌ Co2+ [periplasm] | several | - | - | -
cytosine diffusion extracellular to periplasm | cytosine [extracellular space] ⇌ cytosine [periplasm] | several | - | - | -
Cu2+ diffusion extracellular to periplasm | Cu2+ [extracellular space] ⇌ Cu2+ [periplasm] | several | - | - | -
2-deoxy-D-ribose diffusion extracellular to periplasm | 2-deoxy-D-ribose [extracellular space] ⇌ 2-deoxy-D-ribose [periplasm] | several | - | - | -
ethanesulfonate diffusion extracellular to periplasm | ethanesulfonate [extracellular space] ⇌ ethanesulfonate [periplasm] | several | - | - | -
Fe2+ diffusion extracellular to periplasm | Fe2+ [extracellular space] ⇌ Fe2+ [periplasm] | several | - | - | -
Fe3+ diffusion extracellular to periplasm | Fe3+ [extracellular space] ⇌ Fe3+ [periplasm] | several | - | - | -
Formate diffusion extracellular to periplasm | Formate [extracellular space] ⇌ Formate [periplasm] | several | - | - | -
D-Fructose diffusion extracellular to periplasm | D-Fructose [extracellular space] ⇌ D-Fructose [periplasm] | several | - | - | -
Fumarate diffusion extracellular to periplasm | Fumarate [extracellular space] ⇌ Fumarate [periplasm] | several | - | - | -
galactitol diffusion extracellular to periplasm | galactitol [extracellular space] ⇌ galactitol [periplasm] | several | - | - | -
D-Glucosamine diffusion extracellular to periplasm | D-Glucosamine [extracellular space] ⇌ D-Glucosamine [periplasm] | several | - | - | -
Glycerol 3-phosphate diffusion extracellular to periplasm | Glycerol 3-phosphate [extracellular space] ⇌ Glycerol 3-phosphate [periplasm] | several | - | - | -
Glycine diffusion extracellular to periplasm | Glycine [extracellular space] ⇌ Glycine [periplasm] | several | - | - | -
Water diffusion extracellular to periplasm | H2O [extracellular space] ⇌ H2O [periplasm] | several | - | - | -
Hydrogen sulfide diffusion extracellular to periplasm | Hydrogen sulfide [extracellular space] ⇌ Hydrogen sulfide [periplasm] | several | - | - | -
Hydrogen diffusion extracellular to periplasm | Hydrogen [extracellular space] ⇌ Hydrogen [periplasm] | several | - | - | -
Hg2+ diffusion extracellular to periplasm | Hg2+ [extracellular space] ⇌ Hg2+ [periplasm] | several | - | - | -
proton diffusion extracellular to periplasm | H+ [extracellular space] ⇌ H+ [periplasm] | several | - | - | -
Isethionic acid diffusion extracellular to periplasm | Isethionic acid [extracellular space] ⇌ Isethionic acid [periplasm] | several | - | - | -
potassium diffusion extracellular to periplasm | potassium [extracellular space] ⇌ potassium [periplasm] | several | - | - | -
D-Mannose diffusion extracellular to periplasm | D-Mannose [extracellular space] ⇌ D-Mannose [periplasm] | several | - | - | -
magnesium diffusion extracellular to periplasm | magnesium [extracellular space] ⇌ magnesium [periplasm] | several | - | - | -
D-Mannitol diffusion extracellular to periplasm | D-Mannitol [extracellular space] ⇌ D-Mannitol [periplasm] | several | - | - | -
methanesulfonate diffusion extracellular to periplasm | methanesulfonate [extracellular space] ⇌ methanesulfonate [periplasm] | several | - | - | -
Nitrous oxide diffusion extracellular to periplasm | Nitrous oxide [extracellular space] ⇌ Nitrous oxide [periplasm] | several | - | - | -
Nicotinate diffusion extracellular to periplasm | Nicotinate [extracellular space] ⇌ Nicotinate [periplasm] | several | - | - | -
Ammonium diffusion extracellular to periplasm | Ammonium [extracellular space] ⇌ Ammonium [periplasm] | several | - | - | -
Nitrite diffusion extracellular to periplasm | Nitrite [extracellular space] ⇌ Nitrite [periplasm] | several | - | - | -
Nitrate diffusion extracellular to periplasm | Nitrate [extracellular space] ⇌ Nitrate [periplasm] | several | - | - | -
Nitric oxide diffusion extracellular to periplasm | Nitric oxide [extracellular space] ⇌ Nitric oxide [periplasm] | several | - | - | -
O2 diffusion extracellular to periplasm | O2 [extracellular space] ⇌ O2 [periplasm] | several | - | - | -
Oxaloacetate diffusion extracellular to periplasm | Oxaloacetate [extracellular space] ⇌ Oxaloacetate [periplasm] | several | 5.3.2.2 | - | -
Ornithine diffusion extracellular to periplasm | Ornithine [extracellular space] ⇌ Ornithine [periplasm] | several | - | - | -
hydrogenphosphate diffusion extracellular to periplasm | phosphate [extracellular space] ⇌ phosphate [periplasm] | several | - | - | -
propionate diffusion extracellular to periplasm | Propionate [extracellular space] ⇌ Propionate [periplasm] | several | - | - | -
Putrescine diffusion extracellular to periplasm | Putrescine [extracellular space] ⇌ Putrescine [periplasm] | several | - | - | -
Pyridoxine diffusion extracellular to periplasm | Pyridoxine [extracellular space] ⇌ Pyridoxine [periplasm] | several | - | - | -
Pyridoxal diffusion extracellular to periplasm | Pyridoxal [extracellular space] ⇌ Pyridoxal [periplasm] | several | - | - | -
pyruvate diffusion extracellular to periplasm | Pyruvate [extracellular space] ⇌ Pyruvate [periplasm] | several | - | - | -
Salicin diffusion extracellular to periplasm | Salicin [extracellular space] ⇌ Salicin [periplasm] | several | - | - | -
sulfate diffusion extracellular to periplasm | sulfate [extracellular space] ⇌ sulfate [periplasm] | several | - | - | -
Succinate diffusion extracellular to periplasm | Succinate [extracellular space] ⇌ Succinate [periplasm] | several | - | - | -
Sucrose diffusion extracellular to periplasm | Sucrose [extracellular space] ⇌ Sucrose [periplasm] | several | - | - | -
sulfoacetate diffusion extracellular to periplasm | sulfoacetate [extracellular space] ⇌ sulfoacetate [periplasm] | several | - | - | -
Taurine diffusion extracellular to periplasm | Taurine [extracellular space] ⇌ Taurine [periplasm] | several | - | - | -
Thiamin diffusion extracellular to periplasm | Thiamin [extracellular space] ⇌ Thiamin [periplasm] | several | - | - | -
Trehalose diffusion extracellular to periplasm | Trehalose [extracellular space] ⇌ Trehalose [periplasm] | several | - | - | -
uracil diffusion extracellular to periplasm | uracil [extracellular space] ⇌ uracil [periplasm] | several | - | - | -
Xanthine diffusion extracellular to periplasm | Xanthine [extracellular space] ⇌ Xanthine [periplasm] | several | - | - | -